Ubiquinone and other terpenoid-quinone biosynthesis in Escherichia coli 53638
Subsystem of AGORA2 Escherichia coli 53638, a genome-scale metabolic model of Escherichia coli 53638, version 2.01. It holds 29 reactions and 18 genes.

reaction | equation | compartment | EC | gene rule | PMID
oxidoreductase | 2-Octaprenyl-3-methyl-6-methoxy-1,4-benzoquinone + NADPH + O2 -> H2O + NADP+ + 2-Octaprenyl-3-methyl-5-hydroxy-6-methoxy-1,4-benzoquinone | cytosol | 1.14.13.- | 344610.7.1025_16.peg | -
3-demethylubiquinone-9 3-o-methyltransferase | S-Adenosyl-L-methionine + 2-Octaprenyl-3-methyl-5-hydroxy-6-methoxy-1,4-benzoquinone <-> S-Adenosyl-L-homocysteine + Ubiquinone-8 | cytosol | 2.1.1.64 | 344610.7.4092_11.peg or 344610.7.4092_11.peg | -
S-adenosylmethione,2-demthylmenaquinone methyltransferase (menaquinone 7) | S-Adenosyl-L-homocysteine + Menaquinol 7 + NADP+ -> 2-Demethylmenaquinone 7 + S-Adenosyl-L-methionine + NADPH | cytosol | - | - | -
1,4-dihydroxy-2-naphthoate polyprenyltransferase | 2-Demethylmenaquinone 7 + CO2 + NADH + Diphosphate -> 1,4-Dihydroxy-2-naphthoate + all-trans-Heptaprenyl diphosphate + NAD+ | cytosol | 2.5.1.74 | - | -
1,4-dihydroxy-2-naphthoate octaprenyltransferase (EC 2.5.1.74) | 1,4-Dihydroxy-2-naphthoate + Phytyl diphosphate <-> CO2 + Demethylphylloquinone + H+ + Diphosphate | cytosol | 2.5.1.74 | WP_001300882.1 | -
1,4-dihydroxy-2-naphthoate octaprenyltransferase | 1,4-Dihydroxy-2-naphthoate + all-trans-Octaprenyl diphosphate -> 2-Demethylmenaquinone 8 + CO2 + H+ + Diphosphate | cytosol | - | 344610.7.2215.peg | -
S-adenosylmethione:2-demthylmenaquinone methyltransferase (menaquinone 8) | 2-Demethylmenaquinone 8 + S-Adenosyl-L-methionine <-> S-Adenosyl-L-homocysteine + H+ + Menaquinone 8 | cytosol | - | 344610.7.2361.peg | -
1,4-dihydroxy-2-naphthoate octaprenyltransferase | 1,4-Dihydroxy-2-naphthoate + H+ + all-trans-Octaprenyl diphosphate -> 2-Demethylmenaquinol 8 + CO2 + Diphosphate | cytosol | 2.5.1.74 | WP_001300882.1 | -
S-adenosylmethione:2-demthylmenaquinole methyltransferase (menaquinone 8) | 2-Demethylmenaquinol 8 + S-Adenosyl-L-methionine -> S-Adenosyl-L-homocysteine + H+ + Menaquinol 8 | cytosol | 2.1.1.163 | - | -
3-Dimethylubiquinonol 3-methyltransferase | 2-Octaprenyl-3-methyl-5-hydroxy-6-methoxy-1,4-benzoquinol + S-Adenosyl-L-methionine -> S-Adenosyl-L-homocysteine + H+ + Ubiquinol-8 | cytosol | 2.1.1.64 | - | -
2-octaprenyl-6-hydroxyphenol methylase | 2-Octaprenyl-6-hydroxyphenol + S-Adenosyl-L-methionine -> 2-Octaprenyl-6-methoxyphenol + S-Adenosyl-L-homocysteine + H+ | cytosol | 2.1.1.222, 2.1.1.64 | 344610.7.4092_11.peg or 344610.7.4092_11.peg | -
2-octaprenyl-6-methoxyphenol hydroxylase | 2-Octaprenyl-6-methoxyphenol + O2 -> 2-Octaprenyl-6-methoxy-1,4-benzoquinone + H2O | cytosol | 1.14.13.- | 344610.7.3362.peg | -
2-octaprenyl-6-methoxyphenol hydroxylase (anaerobic) | 2-Octaprenyl-6-methoxyphenol + 2 ATP + 3 H2O + NAD+ -> 2-Octaprenyl-6-methoxy-1,4-benzoquinol + 2 ADP + 3 H+ + NADH + 2 phosphate | cytosol | 1.14.13.- | - | -
2-Octaprenyl-6-methoxy-benzoquinol methylase | 2-Octaprenyl-6-methoxy-1,4-benzoquinol + S-Adenosyl-L-methionine -> 2-Octaprenyl-3-methyl-6-methoxy- 1,4-benzoquinol + S-Adenosyl-L-homocysteine + H+ | cytosol | 2.1.1.201 | - | -
2-Octaprenyl-3-methyl-6-methoxy-1,4-benzoquinol hydroxylase (anaerobic) | 2-Octaprenyl-3-methyl-6-methoxy- 1,4-benzoquinol + 2 ATP + 3 H2O + NAD+ -> 2-Octaprenyl-3-methyl-5-hydroxy-6-methoxy-1,4-benzoquinol + 2 ADP + 3 H+ + NADH + 2 phosphate | cytosol | 1.14.13.- | - | -
Chorismate pyruvate lyase | chorismate -> 4-hydroxybenzoate + Pyruvate | cytosol | 4.1.3.40 | 344610.7.2102_1.peg | -
Hydroxybenzoate octaprenyltransferase | 4-hydroxybenzoate + all-trans-Octaprenyl diphosphate -> 3-Octaprenyl-4-hydroxybenzoate + Diphosphate | cytosol | 2.5.1.39 | 344610.7.2101_4.peg | -
Octaprenyl-hydroxybenzoate decarboxylase | 3-Octaprenyl-4-hydroxybenzoate + H+ -> 2-Octaprenylphenol + CO2 | cytosol | 4.1.1.- | 344610.7.2353_6.peg | -
R04987 | 2-Octaprenylphenol + H+ + NADPH + O2 -> 2-Octaprenyl-6-hydroxyphenol + H2O + NADP+ | cytosol | 1.14.13.- | 344610.7.3363.peg | -
2-Octaprenylphenol hydroxylase (anaerobic) | 2-Octaprenylphenol + 2 ATP + 3 H2O + NAD+ -> 2-Octaprenyl-6-hydroxyphenol + 2 ADP + 3 H+ + NADH + 2 phosphate | cytosol | - | - | -
2 succinyl 6 hydroxy 2 4 cyclohexadiene 1 carboxylate synthase | 2-Oxoglutarate + H+ + Isochorismate <-> 2-Succinyl-6-hydroxy-2,4-cyclohexadiene-1-carboxylate + CO2 + Pyruvate | cytosol | 4.2.99.20, 2.2.1.9 | - | -
O-succinylbenzoate-CoA synthase | 2-Succinyl-6-hydroxy-2,4-cyclohexadiene-1-carboxylate -> H2O + o-Succinylbenzoate | cytosol | 4.2.1.- | 344610.7.4058.peg | -
o-succinylbenzoate-CoA ligase | ATP + CoA + o-Succinylbenzoate -> AMP + Diphosphate + O-Succinylbenzoyl-CoA | cytosol | 6.2.1.26 | 344610.7.4059.peg | -
1,4-dihydroxy-2-naphthoyl-CoA synthase | H+ + O-Succinylbenzoyl-CoA -> 1,4-Dihydroxy-2-naphthoyl-CoA + H2O | cytosol | - | EC53638_RS18415 | -
1,4-dihydroxy-2-naphthoyl-CoA hydrolase | 1,4-Dihydroxy-2-naphthoyl-CoA + H2O -> CoA + 1,4-Dihydroxy-2-naphthoate + H+ | cytosol | - | 344610.7.5336.peg | -
naphthoate synthase | O-Succinylbenzoyl-CoA -> CoA + 1,4-Dihydroxy-2-naphthoate | cytosol | 4.1.3.36 | 344610.7.4057.peg | -
isochorismate synthase | chorismate <-> Isochorismate | cytosol | 5.4.99.6 | 344610.7.4054.peg | -
2-succinyl-5-enolpyruvyl-6-hydroxy-3-cyclohexene-1-carboxylic-acid synthase | 2-Oxoglutarate + H+ + Isochorismate -> 2-Succinyl-5-enolpyruvyl-6-hydroxy-3-cyclohexene-1-carboxylate + CO2 | cytosol | 2.2.1.9 | 344610.7.4055.peg | -
2-succinyl-6-hydroxy-2,4-cyclohexadiene-1-carboxylate synthase | 2-Succinyl-5-enolpyruvyl-6-hydroxy-3-cyclohexene-1-carboxylate -> 2-Succinyl-6-hydroxy-2,4-cyclohexadiene-1-carboxylate + Pyruvate | cytosol | 4.2.99.20 | 344610.7.4056.peg | -

Genes: 344610.7.1025_16.peg, 344610.7.3362.peg, 344610.7.2361.peg, 344610.7.2102_1.peg, WP_001300882.1, 344610.7.2215.peg, EC53638_RS18415, 344610.7.4092_11.peg, 344610.7.2101_4.peg, 344610.7.4054.peg, 344610.7.5336.peg, 344610.7.3363.peg, 344610.7.4057.peg, 344610.7.2353_6.peg, 344610.7.4055.peg, 344610.7.4056.peg, 344610.7.4059.peg, 344610.7.4058.peg